Lactobacillus rhamnosus strain Lrh33 (Tjmoutinho/Lactobacillus): Streptomycin biosynthesis
Organism: Lacticaseibacillus rhamnosus
8 reactions and 11 genes.
The model file names no subsystems; reactions are grouped by the subsystem or pathway that their identifiers have in BiGG, VMH, KEGG or MetaCyc, so a group may be only a fragment of its pathway.

- Glucose-1-phosphate + TTP ⇌ PPi + dTDPglucose in the cytosol. dTTP:alpha-D-glucose-1-phosphate thymidylyltransferase (EC 2.7.7.24), encoded by 47715_._171_._peg_._3308.
- dTDPglucose → H2O + dTDP-4-oxo-6-deoxy-D-glucose in the cytosol. dTDPglucose 4,6-hydro-lyase (EC 4.2.1.46), encoded by 47715_._171_._peg_._3301 or 47715_._171_._peg_._3306.
- dTDP-4-oxo-6-deoxy-D-glucose ⇌ dTDP-4-oxo-L-rhamnose in the cytosol. dTDP-4-dehydro-6-deoxy-D-glucose 3,5-epimerase (EC 5.1.3.13), encoded by 47715_._171_._peg_._1063 or 47715_._171_._peg_._3307.
- NADP + dTDP-rhamnose ⇌ NADPH + H+ + dTDP-4-oxo-L-rhamnose in the cytosol. dTDP-6-deoxy-L-mannose:NADP+ 4-oxidoreductase (EC 1.1.1.133), encoded by (47715_._171_._peg_._3300 or 47715_._171_._peg_._3305) or (47715_._171_._peg_._3300 or 47715_._171_._peg_._3305).
- H2O + Inositol 3-phosphate → Phosphate + L-Inositol in the cytosol. 1D-myo-Inositol 3-phosphate phosphohydrolase (EC 3.1.3.25), encoded by 47715_._171_._peg_._2511.
- NAD + L-Inositol ⇌ NADH + H+ + 2-Inosose in the cytosol. myo-Inositol:NAD+ 2-oxidoreductase (EC 1.1.1.18), encoded by 47715_._171_._peg_._2128.
- ATP + Streptomycin ⇌ ADP + Streptomycin 6-phosphate in the cytosol. ATP:streptomycin 6-phosphotransferase (EC 2.7.1.72), encoded by 47715_._171_._peg_._1033.
- ATP + D-Glucose ⇌ ADP + H+ + D-glucose-6-phosphate in the cytosol. ATP:D-glucose 6-phosphotransferase (EC 2.7.1.1, 2.7.1.2), encoded by 47715_._171_._peg_._1875.

Genes: 47715_._171_._peg_._1063, 47715_._171_._peg_._3307, 47715_._171_._peg_._3301, 47715_._171_._peg_._3306, 47715_._171_._peg_._2128, 47715_._171_._peg_._3308, 47715_._171_._peg_._2511, 47715_._171_._peg_._1033, 47715_._171_._peg_._1875, 47715_._171_._peg_._3300, 47715_._171_._peg_._3305